CoA synthesis in Salmonella enterica subsp enterica serovar Choleraesuis str A50
Subsystem of AGORA2 Salmonella enterica subsp enterica serovar Choleraesuis str A50, a genome-scale metabolic model of Salmonella enterica subsp enterica serovar Choleraesuis str A50, version 2.01. It holds 12 reactions and 11 genes.

1. 3-methyl-2-oxobutanoate hydroxymethyltransferase, EC 2.1.2.11
   3-methyl-2-oxobutanoate + H2O + 5,10-Methylenetetrahydrofolate -> 2-Dehydropantoate + 5,6,7,8-Tetrahydrofolate  (cytosol)
   Genes: 904139.4.200.peg
   MetaNetX MNXR3626

2. 2-dehydropantoate 2-reductase, EC 1.1.1.169
   2-Dehydropantoate + H+ + NADPH -> NADP+ + (R)-Pantoate  (cytosol)
   Genes: 904139.4.1315.peg or 904139.4.527.peg

3. pantothenate synthase, EC 6.3.2.1
   beta-alanine + ATP + (R)-Pantoate -> AMP + H+ + (R)-Pantothenate + Diphosphate  (cytosol)
   Genes: 904139.4.199.peg
   MetaNetX MNXR4088

4. Pantothenate Kinase, EC 2.7.1.33
   ATP + (R)-Pantothenate -> D-4-Phosphopantothenate + ADP + H+  (cytosol)
   Genes: 904139.4.2889_7.peg
   Rhea 16376; KEGG R03018; MetaNetX MNXR103050

5. Phosphopantothenate-Cysteine Ligase, EC 6.3.2.-, 6.3.2.5
   D-4-Phosphopantothenate + ATP + L-cysteine -> N-((R)-4-Phosphopantothenoyl)-L-cysteine + AMP + H+ + Diphosphate  (cytosol)
   Genes: SCA50_RS24495
   Rhea 25159; KEGG R04230; MetaNetX MNXR103120

6. Phosphopantothenoylcysteine Decarboxylase, EC 4.1.1.36
   N-((R)-4-Phosphopantothenoyl)-L-cysteine + H+ -> CO2 + Pantetheine 4-phosphate  (cytosol)
   Genes: 904139.4.2480.peg
   Rhea 16796; KEGG R03269; MetaNetX MNXR103098

7. Phosphopantetheine Adenylyltransferase (Ec 2.7.7.3)
   ATP + H+ + Pantetheine 4-phosphate -> Dephospho-CoA + Diphosphate  (cytosol)
   Genes: 904139.4.2475_15.peg
   MetaNetX MNXR4514

8. Dephospho Coenzyme A Kinase, EC 2.7.1.24
   ATP + Dephospho-CoA -> ADP + CoA + H+  (cytosol)
   Genes: 904139.4.155_12.peg
   Rhea 18248; KEGG R00130; MetaNetX MNXR97762

9. ATP:Pantothenate 4-Phosphotransferase, EC 2.7.1.33
   ATP + pantetheine <-> ADP + H+ + Pantetheine 4-phosphate  (cytosol)
   Genes: 904139.4.2889_7.peg
   MetaNetX MNXR5843

10. (R)-4-Phosphopantothenate:L-Cysteine Ligase Ec:6.3.2.5
   D-4-Phosphopantothenate + CTP + L-cysteine -> N-((R)-4-Phosphopantothenoyl)-L-cysteine + CMP + H+ + Diphosphate  (cytosol)
   Genes: 904139.4.2480.peg
   MetaNetX MNXR4400

11. acyl-carrier protein synthase, EC 2.7.8.7
   apoprotein + CoA -> acyl carrier protein + H+ + adenosine 3,5-bismonophosphate(4-)  (cytosol)
   Genes: SCA50_RS19290
   MetaNetX MNXR81542

12. [acyl-carrier-protein] phosphodiesterase, EC 3.1.4.14
   acyl carrier protein + H2O -> apoprotein + H+ + Pantetheine 4-phosphate  (cytosol)
   Genes: SCA50_RS09110
   MetaNetX MNXR81549

Genes: SCA50_RS19290, SCA50_RS09110, 904139.4.155_12.peg, 904139.4.1315.peg, 904139.4.527.peg, 904139.4.200.peg, 904139.4.199.peg, 904139.4.2889_7.peg, 904139.4.2480.peg, SCA50_RS24495, 904139.4.2475_15.peg